One subsystem of 1896969.0 (lanl/friendlyNets), a genome-scale metabolic model of Alistipes sp. 56_sp_Nov_56_25: 4 reactions and 5 genes.
The model file names no subsystems; reactions are grouped by the subsystem or pathway that their identifiers have in BiGG, VMH, KEGG or MetaCyc, so a group may be only a fragment of its pathway.

1. sn-Glycero-3-phosphocholine glycerophosphohydrolase, EC 3.1.4.2, 3.1.4.46
   Glycerophosphocholine + H2O => Choline + H+ + Glycerol-3-phosphate  (cytosol)
   Genes: OKY83674.1 or OKY87252.1 or OKY85523.1

2. sn-Glycerol-3-phosphate:NADP+ 2-oxidoreductase, EC 1.1.1.94
   NADP + Glycerol-3-phosphate <=> NADPH + H+ + Glycerone-phosphate  (cytosol)
   Genes: OKY85524.1 or OKY87588.1

3. sn-Glycerol-3-phosphate:NAD+ 2-oxidoreductase, EC 1.1.1.8, 1.1.1.94
   NAD + Glycerol-3-phosphate <=> NADH + H+ + Glycerone-phosphate  (cytosol)
   Genes: OKY85524.1 or OKY87588.1

4. sn-Glycero-3-phosphoethanolamine glycerophosphohydrolase, EC 3.1.4.2, 3.1.4.46
   Glycerophosphoethanolamine + H2O => Aminoethanol + H+ + Glycerol-3-phosphate  (cytosol)
   Genes: OKY83674.1 or OKY87252.1 or OKY85523.1

Genes: OKY85524.1, OKY87588.1, OKY83674.1, OKY87252.1, OKY85523.1

Subsystem: Glycerophospholipid metabolism